siroheme biosynthesis in an organism or community that the file does not name
Subsystem of 380_genome (pavan-kumar-s/community_modelling), a genome-scale metabolic model of an organism or community that the file does not name. It holds 3 reactions and 1 gene.

reaction | equation | compartment | EC | gene rule | PMID
S-Adenosyl-L-methionine:uroporphyrin-III C-methyltransferase | 2 S-Adenosyl-L-methionine + UroporphyrinogenIII <=> H+ + 2 S-Adenosyl-homocysteine + Precorrin 2 | cytosol | 2.1.1.107 | NODE_5_19412_17907 | -
S-adenosyl-L-methionine:uroporphyrinogen-III C-methyltransferase | S-Adenosyl-L-methionine + UroporphyrinogenIII <=> H+ + S-Adenosyl-homocysteine + Precorrin 1 | cytosol | 2.1.1.107 | NODE_5_19412_17907 | -
S-adenosyl-L-methionine:precorrin-1 C-methyltransferase | S-Adenosyl-L-methionine + Precorrin 1 <=> S-Adenosyl-homocysteine + Precorrin 2 | cytosol | 2.1.1.107 | NODE_5_19412_17907 | -